Path2Models BMID000000140428: Lipoic acid metabolism
Organism: Brucella melitensis biotype 1 (strain 16M / ATCC 23456 / NCTC 10094)
4 reactions and 2 genes.
The model assigns no subsystems; reactions are grouped by the KEGG pathway of their KEGG reaction, so a group may be only a fragment of its pathway. Arrows are two-way because the pipeline did not curate directions.

1. protein N6-(octanoyl)lysine:sulfur sulfurtransferase (MNXR60506_i), EC 2.8.1.8
   2 5'-deoxyadenosine + 2 L-methionine zwitterion + a [lipoyl-carrier protein] N6-lipoyl-L-lysine <-> 2 S-adenosyl-L-methionine + Protein N6-(octanoyl)lysine + 2 a sulfur acceptor  (intracellular)
   Genes: lipA
   KEGG R07767

2. octanoyl-[acp]:protein N6-octanoyltransferase (MNXR48828_i), EC 2.3.1.181
   apoprotein + octanoyl-[acyl-carrier protein] <-> Protein N6-(octanoyl)lysine + holo-[acyl-carrier protein]  (intracellular)
   Genes: lipB
   KEGG R07766

3. lipoyl-[acp]:protein N6-lipoyltransferase (MNXR60508_i), EC 2.3.1.181
   holo-[acyl-carrier protein] + a [lipoyl-carrier protein] N6-lipoyl-L-lysine <-> Lipoyl-[acp] + apoprotein  (intracellular)
   Genes: lipB
   KEGG R07769

4. octanoyl-[acp]:sulfur sulfurtransferase (MNXR60507_i), EC 2.8.1.8
   2 5'-deoxyadenosine + 2 L-methionine zwitterion + Lipoyl-[acp] <-> 2 S-adenosyl-L-methionine + 2 a sulfur acceptor + octanoyl-[acyl-carrier protein]  (intracellular)
   Genes: lipA
   KEGG R07768